Methionine and cysteine metabolism in Escherichia coli TW10119
Subsystem of AGORA2 Escherichia coli TW10119, a genome-scale metabolic model of Escherichia coli TW10119, version 2.01. It holds 20 reactions and 22 genes.

1. Methyltransferase, EC 2.1.1.-
   5 Methyltetrahydropteroyltri L glutamate + S-Adenosyl-L-homocysteine + H+ <=> S-Adenosyl-L-methionine + Tetrahydropteroyltri L glutamate  (cytosol)
   Genes: ECTW10119_RS01215
   MetaNetX MNXR29256

2. S-adenosylhomocysteine nucleosidase reversible, EC 3.2.2.9
   S-Adenosyl-L-homocysteine + H2O <=> Adenine + S-Ribosyl-L-homocysteine  (cytosol)
   Genes: ECTW10119_RS23090 and ECTW10119_RS23090
   MetaNetX MNXR579

3. S-ribosylhomocysteine cleavage enzyme, EC 4.4.1.21
   S-Ribosyl-L-homocysteine => 4,5-dihydroxy-2,3-pentanedione + L-homocysteine  (cytosol)
   Genes: ECTW10119_RS07200
   MetaNetX MNXR4623

4. Cystathionine Beta-Synthase, EC 4.2.1.22
   L-homocysteine + L-serine => L-cystathionine + H2O  (cytosol)
   Genes: 1005522.3.3786_5.peg or 1005522.3.3793_7.peg
   Rhea 10115; KEGG R01290; MetaNetX MNXR97019

5. cystathionine b-lyase, EC 4.4.1.8
   L-cystathionine + H2O => L-homocysteine + Ammonium + Pyruvate  (cytosol)
   Genes: ECTW10119_RS05570
   MetaNetX MNXR93712

6. Methionine Synthase, EC 2.1.1.13
   5-Methyltetrahydrofolate + L-homocysteine => H+ + L-methionine + 5,6,7,8-Tetrahydrofolate  (cytosol)
   Genes: 1005522.3.5634.peg
   Rhea 11175; KEGG R00946; MetaNetX MNXR101481

7. Methionine Adenosyltransferase, EC 2.5.1.6
   ATP + H2O + L-methionine => S-Adenosyl-L-methionine + phosphate + Diphosphate  (cytosol)
   Genes: ECTW10119_RS05885
   Rhea 21083; KEGG R00177; MetaNetX MNXR101407

8. L-methionine-S-oxide reductase, reversible, EC 1.8.4.13, 1.8.4.14
   L-Methionine Sulfoxide + Reduced thioredoxin <=> H2O + L-methionine + Oxidized thioredoxin  (cytosol)
   Genes: ECTW10119_RS24665
   MetaNetX MNXR83306

9. cysteine synthase (Thiosulfate), EC 2.5.1.47
   O-Acetyl-L-serine + Reduced thioredoxin + thiosulfate(2-) <=> Acetate + L-cysteine + H+ + Sulfite + Oxidized thioredoxin  (cytosol)
   Genes: ECTW10119_RS08705
   MetaNetX MNXR82091

10. Cysteine Desulfhydrase, EC 4.4.1.1
   L-cysteine + H2O => Hydrogen sulfide + Ammonium + Pyruvate  (cytosol)
   Genes: ECTW10119_RS05570
   MetaNetX MNXR82085

11. cysteine synthase, EC 2.5.1.47
   O-Acetyl-L-serine + Hydrogen sulfide => Acetate + L-cysteine + H+  (cytosol)
   Genes: 1005522.3.3786_5.peg or 1005522.3.3793_7.peg
   MetaNetX MNXR30965

12. O-Acetyl-L-homoserine succinate-lyase (adding cysteine), EC 2.5.1.48
   O-Acetyl-L-homoserine + L-cysteine => Acetate + L-cystathionine + H+  (cytosol)
   Genes: 1005522.3.5563.peg
   MetaNetX MNXR79604

13. O-succinylhomoserine lyase reversible, EC 4.2.99.9
   L-cysteine + O-Succinyl-L-homoserine <=> L-cystathionine + H+ + Succinate  (cytosol)
   Genes: ECTW10119_RS00635
   MetaNetX MNXR15065

14. O-succinylhomoserine lyase (elimination), reversible, EC 4.2.99.9
   H2O + O-Succinyl-L-homoserine <=> 2-Oxobutanoate + H+ + Ammonium + Succinate  (cytosol)
   Genes: ECTW10119_RS00635
   MetaNetX MNXR84197

15. 5 methyltetrahydropteroyltriglutamate homocysteine S methyltransferase, EC 2.1.1.14
   5 Methyltetrahydropteroyltri L glutamate + L-homocysteine => L-methionine + Tetrahydropteroyltri L glutamate  (cytosol)
   Genes: 1005522.3.5438_18.peg
   MetaNetX MNXR7613

16. homoserine O-succinyltransferase, EC 2.3.1.46
   L-homoserine + Succinyl-CoA => CoA + O-Succinyl-L-homoserine  (cytosol)
   Genes: 1005522.3.5628.peg
   MetaNetX MNXR3051

17. RE3009C
   Phosphoadenosine phosphosulfate + Reduced thioredoxin => 2 H+ + adenosine 3,5-bismonophosphate(4-) + Sulfite + Oxidized thioredoxin  (cytosol)
   Genes: unknown gene and ECTW10119_RS06840
   MetaNetX MNXR83571

18. Serine acetyltransferase (EC 2.3.1.30)
   Acetyl-CoA + L-serine => O-Acetyl-L-serine + CoA  (cytosol)
   Genes: 1005522.3.2934_1.peg or 1005522.3.5132_1.peg or 1005522.3.763_4.peg
   MetaNetX MNXR4808

19. 2-keto-4-methylthiobutyrate transamination, EC 2.6.1.5, 2.6.1.57
   2-keto-4-methylthiobutyrate + L-glutamate => 2-Oxoglutarate + L-methionine  (cytosol)
   Genes: ECTW10119_RS20350
   KEGG R07396; MetaNetX MNXR95923

20. L-Serine Ammonia-Lyase Ec:4.3.1.17
   L-serine => Ammonium + Pyruvate  (cytosol)
   Genes: (ECTW10119_RS12975 or ECTW10119_RS05065 or ECTW10119_RS06650) and (ECTW10119_RS05065 or ECTW10119_RS12975 or ECTW10119_RS06650)
   MetaNetX MNXR84190